Nitrogen cycle - Acinetobacter baumannii 1656-2
KEGG pathway abx01310
Organism: Acinetobacter baumannii 1656-2 (Prokaryotes > Bacteria > other Gammaproteobacteria > Acinetobacter)
Derived from the reference map by orthology, which does not show that the pathway is active here.
Class: Pathway map

Assimilatory nitrate reduction, nitrate => ammonia (module M00531, partly present)
1) Nitrate => Nitrite. Nitrite + Acceptor + H2O <=> Nitrate + Reduced acceptor (R00798, EC 1.7.99.-). Catalysed by assimilatory nitrate reductase catalytic subunit: ABK1_2593.
2) Nitrite => Ammonia. Ammonia + 3 NAD+ + 2 H2O <=> Nitrite + 3 NADH + 3 H+ (R00787, EC 1.7.1.15, 1.7.1.4). Catalysed by nitrite reductase (NADH) large subunit: ABK1_2595; nitrite reductase [NAD(P)H] large subunit: ABK1_2594. Alternatively: Ammonia + 3 NADP+ + 2 H2O <=> Nitrite + 3 NADPH + 3 H+ (R00789, EC 1.7.1.4). Catalysed by nitrite reductase [NAD(P)H] large subunit: ABK1_2594.
